Cysteine Metabolism in an organism or community that the file does not name
Subsystem of 17522 (SBRG/Pseudomonas_putida_GEMs), a genome-scale metabolic model of an organism or community that the file does not name. It holds 11 reactions and 19 genes.
The model file names no subsystems; reactions are grouped by the subsystem or pathway that their identifiers have in BiGG, VMH, KEGG or MetaCyc, so a group may be only a fragment of its pathway.

1. adenylyl sulfate kinase (ADSK), EC 2.7.1.25
   Adenosine 5'-phosphosulfate + ATP => ADP + H+ + 3'-Phosphoadenylyl sulfate  (cytosol)
   Genes: PP_1303 and PP_1304

2. phosphoadenylyl sulfate reductase thioredoxin (PAPSR), EC 1.8.4.8
   3'-Phosphoadenylyl sulfate + Reduced thioredoxin => 2 H+ + Adenosine 3',5'-bisphosphate + Sulfite + Oxidized thioredoxin  (cytosol)
   Genes: (PP_2328 and PP_0510) or (PP_2328 and PP_5069) or (PP_2328 and PP_5215) or 12633_01869

3. 3 5 bisphosphate nucleotidase (BPNT), EC 3.1.3.7
   H2O + Adenosine 3',5'-bisphosphate => AMP + Phosphate  (cytosol)
   Genes: 12633_00284

4. S sulfo L cysteine sulfite lyase (SCYSSL)
   2 Reduced glutathione + S-Sulfo-L-cysteine <=> L-Cysteine + Oxidized glutathione + H+ + Sulfite  (cytosol)

5. Cysteine Desulfhydrase (CYSDS), EC 4.1.99.1
   L-Cysteine + H2O => Hydrogen sulfide + Ammonium + Pyruvate  (cytosol)
   MetaNetX MNXR96995

6. cysteine synthase (CYSS), EC 2.5.1.47, 2.5.1.65
   O-Acetyl-L-serine + Hydrogen sulfide => Acetate + L-Cysteine + H+  (cytosol)
   Genes: 12633_04129 or 12633_01223
   MetaNetX MNXR97009

7. sulfite reductase NADPH2 (SULR), EC 1.8.2.2
   5 H+ + 3 Nicotinamide adenine dinucleotide phosphate - reduced + Sulfite => 3 H2O + Hydrogen sulfide + 3 Nicotinamide adenine dinucleotide phosphate  (cytosol)
   Genes: (PP_2371 and PP_0860) or 12633_04642
   MetaNetX MNXR104651

8. phosphoadenylyl sulfate reductase glutaredoxin (PAPSR2), EC 1.8.4.8
   Glutaredoxin (reduced) + 3'-Phosphoadenylyl sulfate => Glutaredoxin (oxidized) + 2 H+ + Adenosine 3',5'-bisphosphate + Sulfite  (cytosol)
   Genes: PP_2328 and PP_5054

9. alanyl aminopeptidase cys gly (AMPTASECG), EC 3.4.11.2
   Cys Gly + H2O => L-Cysteine + Glycine  (cytosol)
   Genes: PP_2017 or PP_0980

10. L cysteine sulfinic acid desulfurase (CYSSADS), EC 4.1.1.12
   3-Sulfino-L-alanine + 2 H+ => L-Alanine + Sulfur dioxide  (cytosol)
   Genes: PP_1529

11. serine O acetyltransferase (SERAT), EC 2.3.1.30
   Acetyl-CoA + L-Serine <=> O-Acetyl-L-serine + Coenzyme A  (cytosol)
   Genes: PP_0840 or 31800_00368
   MetaNetX MNXR104333